One subsystem of Path2Models BMID000000141325, a genome-scale metabolic model of Neosartorya fumigata (strain ATCC MYA-4609 / Af293 / CBS 101355 / FGSC A1100): 4 reactions and 13 genes.
The model assigns no subsystems; reactions are grouped by the KEGG pathway of their KEGG reaction, so a group may be only a fragment of its pathway. Arrows are two-way because the pipeline did not curate directions.

1. L-Phenylalanine:2-oxoglutarate aminotransferase, EC 2.6.1.1, 2.6.1.24, 2.6.1.42, 2.6.1.5, 2.6.1.57, 2.6.1.58, 2.6.1.60, 2.6.1.7, 2.6.1.9
   2-oxoglutarate + L-phenylalanine <-> keto-phenylpyruvate + L-glutamate  (intracellular)
   Genes: aro8 or AFUA_1G14090 or AFUA_1G04160 or AFUA_2G09650 or AFUA_4G10410 or AFUA_6G02490

2. L-phenylalanine:pyruvate aminotransferase, EC 2.6.1.58
   pyruvate + L-phenylalanine <-> keto-phenylpyruvate + L-alanine zwitterion  (intracellular)
   Genes: AFUA_1G04160 or AFUA_1G14090 or AFUA_2G09650 or aro8 or AFUA_4G10410 or AFUA_6G02490

3. primary-amine oxidase, EC 1.4.3.21, 1.4.3.6
   H(+) + NH4(+) + 1-methylpyrrolinium + hydrogen peroxide <-> H(+) + N-methylputrescinium(2+) + dioxygen  (intracellular)
   Genes: AFUA_1G13440 or AFUA_3G00680 or AFUA_3G14590 or AFUA_5G01470 or AFUA_5G07360 or AFUA_7G04180 or AFUA_7G08470

4. primary-amine oxidase, EC 1.4.3.21
   H(+) + H2O + dioxygen + cadaverine <-> H(+) + NH4(+) + hydrogen peroxide + 5-aminopentanal  (intracellular)
   Genes: AFUA_1G13440 or AFUA_3G00680 or AFUA_3G14590 or AFUA_5G01470 or AFUA_5G07360 or AFUA_7G04180 or AFUA_7G08470

Genes: aro8, AFUA_1G14090, AFUA_1G04160, AFUA_2G09650, AFUA_4G10410, AFUA_6G02490, AFUA_1G13440, AFUA_3G00680, AFUA_3G14590, AFUA_5G01470, AFUA_5G07360, AFUA_7G04180, AFUA_7G08470

Subsystem: Tropane, piperidine and pyridine alkaloid biosynthesis